blankName (QuantitativeBiology/ai-hackathon-humangem): Keratan sulfate degradation
Organism: Homo sapiens
76 reactions and 13 genes.

reaction | equation | compartment | EC | gene rule | PMID
MAR07373 | H2O + keratan sulfate I → 6-deoxy-L-galactose + keratan sulfate I, degradation product 1 | extracellular | 3.2.1.51 | FUCA2 or FUCA1 | -
MAR07375 | H2O + keratan sulfate I → 6-deoxy-L-galactose + keratan sulfate I, degradation product 1 | lysosome | 3.2.1.51 | FUCA2 or FUCA1 | -
MAR07376 | H2O + keratan sulfate I, degradation product 1 → [protein]-L-asparagine + keratan sulfate I, degradation product 2 | lysosome | 3.5.1.26 | AGA | -
MAR07377 | H2O + keratan sulfate I, degradation product 2 → keratan sulfate I, degradation product 3 + N-acetylglucosamine | lysosome | 3.2.1.96 | ENGASE | -
MAR07378 | H2O + keratan sulfate I, degradation product 3 → keratan sulfate I, degradation product 4 + N-acetylneuraminate | lysosome | 3.1.6.4, 3.2.1.18, 3.2.1.23, 3.4.16.5 | CTSA and GALNS and GLB1 and NEU1 | -
MAR07379 | H2O + keratan sulfate I, degradation product 4 → H+ + keratan sulfate I, degradation product 5 + sulfate | lysosome | 3.1.6.4, 3.2.1.18, 3.2.1.23, 3.4.16.5 | CTSA and GALNS and GLB1 and NEU1 | -
MAR07380 | 2 H2O + keratan sulfate I, degradation product 5 → 2 galactose + keratan sulfate I, degradation product 6 | lysosome | 3.1.6.4, 3.2.1.18, 3.2.1.23, 3.4.16.5 | CTSA and GALNS and GLB1 and NEU1 | -
MAR07381 | H2O + keratan sulfate I, degradation product 6 → H+ + keratan sulfate I, degradation product 7 + sulfate | lysosome | 3.1.6.14 | GNS | -
MAR07383 | 2 H2O + keratan sulfate I, degradation product 7 → keratan sulfate I, degradation product 8 + 2 N-acetylglucosamine | lysosome | 3.2.1.52 | HEXB or HEXD or HEXA | -
MAR07384 | H2O + keratan sulfate I, degradation product 8 → galactose + keratan sulfate I, degradation product 9 | lysosome | 3.1.6.4, 3.2.1.18, 3.2.1.23, 3.4.16.5 | CTSA and GALNS and GLB1 and NEU1 | -
MAR07385 | H2O + keratan sulfate I, degradation product 9 → H+ + keratan sulfate I, degradation product 10 + sulfate | lysosome | 3.1.6.14 | GNS | -
MAR07386 | H2O + keratan sulfate I, degradation product 10 → keratan sulfate I, degradation product 11 + N-acetylglucosamine | lysosome | 3.2.1.52 | HEXB or HEXD or HEXA | -
MAR07388 | H2O + keratan sulfate I, degradation product 11 → galactose + keratan sulfate I, degradation product 12 | lysosome | 3.1.6.4, 3.2.1.18, 3.2.1.23, 3.4.16.5 | CTSA and GALNS and GLB1 and NEU1 | -
MAR07389 | H2O + keratan sulfate I, degradation product 12 → H+ + keratan sulfate I, degradation product 13 + sulfate | lysosome | 3.1.6.14 | GNS | -
MAR07390 | H2O + keratan sulfate I, degradation product 13 → keratan sulfate I, degradation product 14 + N-acetylglucosamine | lysosome | 3.2.1.52 | HEXB or HEXD or HEXA | -
MAR07392 | H2O + keratan sulfate I, degradation product 14 → galactose + keratan sulfate I, degradation product 15 | lysosome | 3.1.6.4, 3.2.1.18, 3.2.1.23, 3.4.16.5 | CTSA and GALNS and GLB1 and NEU1 | -
MAR07393 | H2O + keratan sulfate I, degradation product 15 → H+ + keratan sulfate I, degradation product 16 + sulfate | lysosome | 3.1.6.14 | GNS | -
MAR07394 | H2O + keratan sulfate I, degradation product 16 → keratan sulfate I, degradation product 17 + N-acetylglucosamine | lysosome | 3.2.1.52 | HEXB or HEXD or HEXA | -
MAR07396 | H2O + keratan sulfate I, degradation product 17 → galactose + keratan sulfate I, degradation product 18 | lysosome | 3.1.6.4, 3.2.1.18, 3.2.1.23, 3.4.16.5 | CTSA and GALNS and GLB1 and NEU1 | -
MAR07397 | H2O + keratan sulfate I, degradation product 18 → H+ + keratan sulfate I, degradation product 19 + sulfate | lysosome | 3.1.6.14 | GNS | -
MAR07399 | H2O + keratan sulfate I, degradation product 19 → keratan sulfate I, degradation product 20 + N-acetylglucosamine | lysosome | 3.2.1.52 | HEXB or HEXD or HEXA | -
MAR07400 | H2O + keratan sulfate I, degradation product 20 → galactose + keratan sulfate I, degradation product 21 | lysosome | 3.1.6.4, 3.2.1.18, 3.2.1.23, 3.4.16.5 | CTSA and GALNS and GLB1 and NEU1 | -
MAR07401 | H2O + keratan sulfate I, degradation product 21 → H+ + keratan sulfate I, degradation product 22 + sulfate | lysosome | 3.1.6.14 | GNS | -
MAR07402 | H2O + keratan sulfate I, degradation product 22 → keratan sulfate I, degradation product 23 + N-acetylglucosamine | lysosome | 3.2.1.52 | HEXB or HEXD or HEXA | -
MAR07404 | H2O + keratan sulfate I, degradation product 23 → galactose + keratan sulfate I, degradation product 24 | lysosome | 3.1.6.4, 3.2.1.18, 3.2.1.23, 3.4.16.5 | CTSA and GALNS and GLB1 and NEU1 | -
MAR07405 | H2O + keratan sulfate I, degradation product 24 → H+ + keratan sulfate I, degradation product 25 + sulfate | lysosome | 3.1.6.14 | GNS | -
MAR07406 | H2O + keratan sulfate I, degradation product 25 → keratan sulfate I, degradation product 26 + N-acetylglucosamine | lysosome | 3.2.1.52 | HEXB or HEXD or HEXA | -
MAR07408 | H2O + keratan sulfate I, degradation product 26 → galactose + keratan sulfate I, degradation product 27 | lysosome | 3.1.6.4, 3.2.1.18, 3.2.1.23, 3.4.16.5 | CTSA and GALNS and GLB1 and NEU1 | -
MAR07409 | H2O + keratan sulfate I, degradation product 27 → H+ + keratan sulfate I, degradation product 28 + sulfate | lysosome | 3.1.6.14 | GNS | -
MAR07410 | H2O + keratan sulfate I, degradation product 28 → keratan sulfate I, degradation product 29 + N-acetylglucosamine | lysosome | 3.2.1.52 | HEXB or HEXD or HEXA | -
MAR07412 | H2O + keratan sulfate I, degradation product 29 → galactose + keratan sulfate I, degradation product 30 | lysosome | 3.1.6.4, 3.2.1.18, 3.2.1.23, 3.4.16.5 | CTSA and GALNS and GLB1 and NEU1 | -
MAR07413 | H2O + keratan sulfate I, degradation product 30 → H+ + keratan sulfate I, degradation product 31 + sulfate | lysosome | 3.1.6.14 | GNS | -
MAR07414 | H2O + keratan sulfate I, degradation product 31 → keratan sulfate I, degradation product 32 + N-acetylglucosamine | lysosome | 3.2.1.52 | HEXB or HEXD or HEXA | -
MAR07416 | H2O + keratan sulfate I, degradation product 32 → galactose + keratan sulfate I, degradation product 33 | lysosome | 3.1.6.4, 3.2.1.18, 3.2.1.23, 3.4.16.5 | CTSA and GALNS and GLB1 and NEU1 | -
MAR07417 | H2O + keratan sulfate I, degradation product 33 → H+ + keratan sulfate I, degradation product 34 + sulfate | lysosome | 3.1.6.14 | GNS | -
MAR07419 | H2O + keratan sulfate I, degradation product 34 → keratan sulfate I, degradation product 35 + N-acetylglucosamine | lysosome | 3.2.1.52 | HEXB or HEXD or HEXA | -
MAR07420 | H2O + keratan sulfate I, degradation product 35 → galactose + keratan sulfate I, degradation product 36 | lysosome | 3.1.6.4, 3.2.1.18, 3.2.1.23, 3.4.16.5 | CTSA and GALNS and GLB1 and NEU1 | -
MAR07421 | H2O + keratan sulfate I, degradation product 36 → H+ + keratan sulfate I, degradation product 37 + sulfate | lysosome | 3.1.6.14 | GNS | -
MAR07422 | H2O + keratan sulfate I, degradation product 37 → keratan sulfate I, degradation product 38 + N-acetylglucosamine | lysosome | 3.2.1.52 | HEXB or HEXD or HEXA | -
MAR07424 | H2O + keratan sulfate I, degradation product 38 → galactose + keratan sulfate I, degradation product 39 | lysosome | 3.1.6.4, 3.2.1.18, 3.2.1.23, 3.4.16.5 | CTSA and GALNS and GLB1 and NEU1 | -
MAR07425 | H2O + keratan sulfate I, degradation product 39 → keratan sulfate I, degradation product 40 + N-acetylglucosamine | lysosome | 3.2.1.52 | HEXB or HEXD or HEXA | -
MAR07426 | H2O + keratan sulfate I, degradation product 40 → galactose + keratan sulfate I, degradation product 41 | lysosome | 3.1.6.4, 3.2.1.18, 3.2.1.23, 3.4.16.5 | CTSA and GALNS and GLB1 and NEU1 | -
MAR07427 | H2O + keratan sulfate I, degradation product 41 → (alpha-D-mannosyl)2-beta-D-mannosyl-N-acetylglucosamine + N-acetylglucosamine | lysosome | 3.2.1.52 | HEXB or HEXD or HEXA | -
MAR07423 | 2 H2O + keratan sulfate I, degradation product 36 → H+ + keratan sulfate I, degradation product 38 + N-acetylglucosamine + sulfate | lysosome | 3.2.1.52 | HEXB or HEXD or HEXA | -
MAR07418 | 2 H2O + keratan sulfate I, degradation product 33 → H+ + keratan sulfate I, degradation product 35 + N-acetylglucosamine + sulfate | lysosome | 3.2.1.52 | HEXB or HEXD or HEXA | -
MAR07415 | 2 H2O + keratan sulfate I, degradation product 30 → H+ + keratan sulfate I, degradation product 32 + N-acetylglucosamine + sulfate | lysosome | 3.2.1.52 | HEXB or HEXD or HEXA | -
MAR07411 | 2 H2O + keratan sulfate I, degradation product 27 → H+ + keratan sulfate I, degradation product 29 + N-acetylglucosamine + sulfate | lysosome | 3.2.1.52 | HEXB or HEXD or HEXA | -
MAR07407 | 2 H2O + keratan sulfate I, degradation product 24 → H+ + keratan sulfate I, degradation product 26 + N-acetylglucosamine + sulfate | lysosome | 3.2.1.52 | HEXB or HEXD or HEXA | -
MAR07403 | 2 H2O + keratan sulfate I, degradation product 21 → H+ + keratan sulfate I, degradation product 23 + N-acetylglucosamine + sulfate | lysosome | 3.2.1.52 | HEXB or HEXD or HEXA | -
MAR07398 | 2 H2O + keratan sulfate I, degradation product 18 → H+ + keratan sulfate I, degradation product 20 + N-acetylglucosamine + sulfate | lysosome | 3.2.1.52 | HEXB or HEXD or HEXA | -
MAR07395 | 2 H2O + keratan sulfate I, degradation product 15 → H+ + keratan sulfate I, degradation product 17 + N-acetylglucosamine + sulfate | lysosome | 3.2.1.52 | HEXB or HEXD or HEXA | -
MAR07391 | 2 H2O + keratan sulfate I, degradation product 12 → H+ + keratan sulfate I, degradation product 14 + N-acetylglucosamine + sulfate | lysosome | 3.2.1.52 | HEXB or HEXD or HEXA | -
MAR07387 | 2 H2O + keratan sulfate I, degradation product 9 → H+ + keratan sulfate I, degradation product 11 + N-acetylglucosamine + sulfate | lysosome | 3.2.1.52 | HEXB or HEXD or HEXA | -
MAR07382 | 3 H2O + keratan sulfate I, degradation product 6 → H+ + keratan sulfate I, degradation product 8 + 2 N-acetylglucosamine + sulfate | lysosome | 3.2.1.52 | HEXB or HEXD or HEXA | -
MAR07455 | H2O + keratan sulfate II (core 2-linked) → keratan sulfate II (core 2-linked), degradation product 1 + N-acetylneuraminate | lysosome | 3.1.6.4, 3.2.1.18, 3.2.1.23, 3.4.16.5 | CTSA and GALNS and GLB1 and NEU1 | -
MAR07456 | H2O + keratan sulfate II (core 2-linked), degradation product 1 → H+ + keratan sulfate II (core 2-linked), degradation product 2 + sulfate | lysosome | 3.1.6.4, 3.2.1.18, 3.2.1.23, 3.4.16.5 | CTSA and GALNS and GLB1 and NEU1 | -
MAR07457 | 2 H2O + keratan sulfate II (core 2-linked), degradation product 2 → 2 galactose + keratan sulfate II (core 2-linked), degradation product 3 | lysosome | 3.1.6.4, 3.2.1.18, 3.2.1.23, 3.4.16.5 | CTSA and GALNS and GLB1 and NEU1 | -
MAR07458 | H2O + keratan sulfate II (core 2-linked), degradation product 3 → H+ + keratan sulfate II (core 2-linked), degradation product 4 + sulfate | lysosome | 3.1.6.14 | GNS | -
MAR07460 | H2O + keratan sulfate II (core 2-linked), degradation product 4 → keratan sulfate II (core 2-linked), degradation product 5 + N-acetylglucosamine | lysosome | 3.2.1.52 | HEXB or HEXD or HEXA | -
MAR07461 | H2O + keratan sulfate II (core 2-linked), degradation product 5 → galactose + keratan sulfate II (core 2-linked), degradation product 6 | lysosome | 3.1.6.4, 3.2.1.18, 3.2.1.23, 3.4.16.5 | CTSA and GALNS and GLB1 and NEU1 | -
MAR07462 | 2 H2O + keratan sulfate II (core 2-linked), degradation product 6 → H+ + keratan sulfate II (core 2-linked), degradation product 8 + N-acetylglucosamine + sulfate | lysosome | 3.2.1.52 | HEXB or HEXD or HEXA | -
MAR07465 | H2O + keratan sulfate II (core 2-linked), degradation product 8 → galactose + keratan sulfate II (core 2-linked), degradation product 9 | lysosome | 3.1.6.4, 3.2.1.18, 3.2.1.23, 3.4.16.5 | CTSA and GALNS and GLB1 and NEU1 | -
MAR07466 | H2O + keratan sulfate II (core 2-linked), degradation product 9 → F1alpha + N-acetylglucosamine | lysosome | 3.2.1.52 | HEXB or HEXD or HEXA | -
MAR07467 | F1alpha + H2O → core 6 + galactose | lysosome | 3.1.6.4, 3.2.1.18, 3.2.1.23, 3.4.16.5 | CTSA and GALNS and GLB1 and NEU1 | -
MAR07468 | core 6 + H2O → N-acetylglucosamine + Tn-antigen | lysosome | - | - | -
MAR07469 | H+ + Tn-antigen + UDP → [protein]-L-serine + UDP-N-acetyl-D-galactosamine | lysosome | 3.2.1.49 | NAGA | -
MAR01524: N-Acetylgalactosaminidase, Alpha- | H+ + Tn-antigen + UDP → UDP-N-acetyl-D-galactosamine + Protein-Linked Serine Or Threonine Residue (O-Glycosylation Site) | lysosome | 3.2.1.49 | NAGA | 2174888, 2551294
MAR07463 | H2O + keratan sulfate II (core 2-linked), degradation product 6 → H+ + keratan sulfate II (core 2-linked), degradation product 7 + sulfate | lysosome | 3.1.6.14 | GNS | -
MAR07464 | H2O + keratan sulfate II (core 2-linked), degradation product 7 → keratan sulfate II (core 2-linked), degradation product 8 + N-acetylglucosamine | lysosome | 3.2.1.52 | HEXB or HEXD or HEXA | -
MAR07459 | 2 H2O + keratan sulfate II (core 2-linked), degradation product 3 → H+ + keratan sulfate II (core 2-linked), degradation product 5 + N-acetylglucosamine + sulfate | lysosome | 3.2.1.52 | HEXB or HEXD or HEXA | -
MAR07484 | H2O + keratan sulfate II (core 4-linked) → keratan sulfate II (core 4-linked), degradation product 1 + N-acetylneuraminate | lysosome | 3.1.6.4, 3.2.1.18, 3.2.1.23, 3.4.16.5 | CTSA and GALNS and GLB1 and NEU1 | -
MAR07485 | H2O + keratan sulfate II (core 4-linked), degradation product 1 → H+ + keratan sulfate II (core 4-linked), degradation product 2 + sulfate | lysosome | 3.1.6.4, 3.2.1.18, 3.2.1.23, 3.4.16.5 | CTSA and GALNS and GLB1 and NEU1 | -
MAR07486 | 2 H2O + keratan sulfate II (core 4-linked), degradation product 2 → 2 galactose + keratan sulfate II (core 4-linked), degradation product 3 | lysosome | 3.1.6.4, 3.2.1.18, 3.2.1.23, 3.4.16.5 | CTSA and GALNS and GLB1 and NEU1 | -
MAR07487 | H2O + keratan sulfate II (core 4-linked), degradation product 3 → H+ + keratan sulfate II (core 4-linked), degradation product 4 + sulfate | lysosome | 3.1.6.14 | GNS | -
MAR07489 | 2 H2O + keratan sulfate II (core 4-linked), degradation product 4 → keratan sulfate II (core 2-linked), degradation product 5 + 2 N-acetylglucosamine | lysosome | 3.2.1.52 | HEXB or HEXD or HEXA | -
MAR07488 | 3 H2O + keratan sulfate II (core 4-linked), degradation product 3 → H+ + keratan sulfate II (core 2-linked), degradation product 5 + 2 N-acetylglucosamine + sulfate | lysosome | 3.2.1.52 | HEXB or HEXD or HEXA | -

Genes: FUCA2, FUCA1, AGA, ENGASE, CTSA, GALNS, GLB1, NEU1, GNS, HEXB, HEXD, HEXA, NAGA